# Metabolic pathways - Deinococcus irradiatisoli (part 2 of 6)
KEGG pathway dez01100
Organism: Deinococcus irradiatisoli (Prokaryotes > Bacteria > Deinococcota > Deinococcus)
Genes are placed on KEGG's reference pathway by orthology. The organism may not use every step.

[Lycopene biosynthesis, geranylgeranyl-PP => lycopene (module M00097, complete in this genome)]
(6) 9,9'-dicis-zeta-Carotene <=> 7,9,9'-tricis-Neurosporene. Reaction R09656. No gene is listed for this step.
(7) 7,9,9'-tricis-Neurosporene <=> 7,9,7',9'-tetracis-Lycopene. Reaction R09658. No gene is listed for this step.
(8) 7,9,7',9'-tetracis-Lycopene <=> Lycopene. Reaction R07512. No gene is listed for this step.
(9) From the product of step 2: 15-cis-Phytoene <=> all-trans-Phytofluene. 15-cis-Phytoene + Acceptor <=> all-trans-Phytofluene + Reduced acceptor (R09692, EC 1.3.99.28, 1.3.99.29, 1.3.99.31). Catalysed by phytoene desaturase: DKM44_06525.
(10) all-trans-Phytofluene <=> all-trans-zeta-Carotene. all-trans-Phytofluene + Acceptor <=> all-trans-zeta-Carotene + Reduced acceptor (R04787, EC 1.3.99.28, 1.3.99.29, 1.3.99.31). Catalysed by phytoene desaturase: DKM44_06525.
(11) all-trans-zeta-Carotene <=> all-trans-Neurosporene. all-trans-zeta-Carotene + Reduced acceptor + Oxygen <=> all-trans-Neurosporene + 2 H2O + Acceptor (R04798, EC 1.3.99.26, 1.3.99.28, 1.3.99.31). Catalysed by phytoene desaturase: DKM44_06525.
(12) all-trans-Neurosporene <=> Lycopene. all-trans-Neurosporene + Reduced acceptor + Oxygen <=> Lycopene + Acceptor + 2 H2O (R04800, EC 1.3.99.26, 1.3.99.31). Catalysed by phytoene desaturase: DKM44_06525.

[Trehalose biosynthesis, D-glucose-1P => trehalose (module M00565, complete in this genome)]
(1) D-Glucose 1-phosphate <=> ADP-glucose. ATP + D-Glucose 1-phosphate <=> Diphosphate + ADP-glucose (R00948, EC 2.7.7.27). Catalysed by glucose-1-phosphate adenylyltransferase: glgC (DKM44_08665).
(2) ADP-glucose <=> Amylose. ADP-glucose + Amylose <=> ADP + Amylose (R02421, EC 2.4.1.21). Catalysed by starch synthase: DKM44_03800.
(3) Amylose <=> Starch (R02110, EC 2.4.1.18). Catalysed by 1,4-alpha-glucan branching enzyme: DKM44_12365.
(4) Starch <=> Maltodextrin. Starch + n H2O <=> (n+1) Maltodextrin (R11261, EC 3.2.1.68). Catalysed by isoamylase: glgX (DKM44_04485).
(5) Maltodextrin <=> 1-alpha-D-[(1->4)-alpha-D-Glucosyl](n-1)-alpha-D-glucopyranoside (R01824, EC 5.4.99.15). Catalysed by (1->4)-alpha-D-glucan 1-alpha-D-glucosylmutase: treY (DKM44_04475).
(6) 1-alpha-D-[(1->4)-alpha-D-Glucosyl](n-1)-alpha-D-glucopyranoside <=> alpha,alpha-Trehalose. 1-alpha-D-[(1->4)-alpha-D-Glucosyl](n-1)-alpha-D-glucopyranoside + H2O <=> alpha,alpha-Trehalose + Maltodextrin (R11256, EC 3.2.1.141). Catalysed by maltooligosyltrehalose trehalohydrolase: treZ (DKM44_04480).

[Menaquinone biosynthesis, futalosine pathway (module M00930, complete in this genome)]
(1) Chorismate <=> 3-[(1-Carboxyvinyl)oxy]benzoate. Chorismate <=> 3-[(1-Carboxyvinyl)oxy]benzoate + H2O (R10666, EC 4.2.1.151). Catalysed by chorismate dehydratase: DKM44_04200.
(2) 3-[(1-Carboxyvinyl)oxy]benzoate <=> 6-Amino-6-deoxyfutalosine. S-Adenosyl-L-methionine + 3-[(1-Carboxyvinyl)oxy]benzoate + H2O <=> 6-Amino-6-deoxyfutalosine + L-Methionine + HCO3- (R10667, EC 2.5.1.120). Catalysed by aminodeoxyfutalosine synthase: DKM44_04190.
(3) 6-Amino-6-deoxyfutalosine <=> Futalosine. 6-Amino-6-deoxyfutalosine + H2O <=> Futalosine + Ammonia (R10695, EC 3.5.4.40). Catalysed by aminodeoxyfutalosine deaminase: DKM44_08775.
(4) Futalosine <=> Dehypoxanthine futalosine. Futalosine + H2O <=> Dehypoxanthine futalosine + Hypoxanthine (R08587, EC 3.2.2.26). Catalysed by futalosine hydrolase: mqnB (DKM44_00105).
(5) Dehypoxanthine futalosine <=> Cyclic dehypoxanthine futalosine. Dehypoxanthine futalosine + S-Adenosyl-L-methionine <=> Cyclic dehypoxanthine futalosine + 5'-Deoxyadenosine + L-Methionine (R08588, EC 1.21.98.1). Catalysed by cyclic dehypoxanthinyl futalosine synthase: DKM44_11835.
(6) Cyclic dehypoxanthine futalosine <=> 1,4-Dihydroxy-6-naphthoate. Cyclic dehypoxanthine futalosine <=> 1,4-Dihydroxy-6-naphthoate + Glycerone (R08589, EC 4.1.99.29). Catalysed by 5,8-dihydroxy-2-naphthoate synthase: DKM44_04275.

[Lysine biosynthesis, mediated by LysW, 2-aminoadipate => lysine (module M00031, complete in this genome)]
(1) L-2-Aminoadipate <=> LysW-gamma-L-alpha-aminoadipate. L-2-Aminoadipate + alpha-Aminoadipate carrier protein LysW + ATP <=> LysW-gamma-L-alpha-aminoadipate + ADP + Orthophosphate (R09775, EC 6.3.2.43). Catalysed by [lysine-biosynthesis-protein LysW]---L-2-aminoadipate ligase: lysX (DKM44_08535).
(2) LysW-gamma-L-alpha-aminoadipate <=> LysW-gamma-L-alpha-aminoadipyl 6-phosphate. LysW-gamma-L-alpha-aminoadipate + ATP <=> LysW-gamma-L-alpha-aminoadipyl 6-phosphate + ADP (R09776, EC 2.7.2.17). Catalysed by [amino group carrier protein]-L-2-aminoadipate/L-glutamate 6-kinase: argB (DKM44_08260).
(3) LysW-gamma-L-alpha-aminoadipyl 6-phosphate <=> LysW-gamma-L-alpha-aminoadipate 6-semialdehyde. LysW-gamma-L-alpha-aminoadipyl 6-phosphate + NADPH + H+ <=> LysW-gamma-L-alpha-aminoadipate 6-semialdehyde + NADP+ + Orthophosphate (R09777, EC 1.2.1.103). Catalysed by [amino group carrier protein]-6-phospho-L-2-aminoadipate/5-phospho-L-glutamate reductase: DKM44_07625.
(4) LysW-gamma-L-alpha-aminoadipate 6-semialdehyde <=> LysW-gamma-L-lysine. LysW-gamma-L-alpha-aminoadipate 6-semialdehyde + L-Glutamate <=> LysW-gamma-L-lysine + 2-Oxoglutarate (R09778, EC 2.6.1.118). Catalysed by [amino-group carrier protein]-gamma-(L-lysyl/L-ornithyl)-L-glutamate aminotransferase: DKM44_05115.
(5) LysW-gamma-L-lysine <=> L-Lysine. LysW-gamma-L-lysine + H2O <=> L-Lysine + alpha-Aminoadipate carrier protein LysW (R09779, EC 3.5.1.130). Catalysed by [amino group carrier protein]-lysine/ornithine hydrolase: DKM44_04740.

[Guanine ribonucleotide biosynthesis, IMP => GDP,GTP (module M00050, complete in this genome)]
(1) IMP <=> Xanthosine 5'-phosphate. IMP + NAD+ + H2O <=> Xanthosine 5'-phosphate + NADH + H+ (R01130, EC 1.1.1.205). Catalysed by IMP dehydrogenase: DKM44_10470.
(2) Xanthosine 5'-phosphate <=> GMP. ATP + Xanthosine 5'-phosphate + Ammonia <=> AMP + Diphosphate + GMP (R01230, EC 6.3.5.2). Catalysed by GMP synthase (glutamine-hydrolysing): DKM44_05995. Alternatively: ATP + Xanthosine 5'-phosphate + L-Glutamine + H2O <=> AMP + Diphosphate + GMP + L-Glutamate (R01231, EC 6.3.5.2). Catalysed by GMP synthase (glutamine-hydrolysing): DKM44_05995.
(3) GMP <=> GDP. ATP + GMP <=> ADP + GDP (R00332, EC 2.7.4.8). Catalysed by guanylate kinase: DKM44_00070.
(4) GDP <=> GTP. ATP + GDP <=> ADP + GTP (R00330, EC 2.7.4.6). Catalysed by nucleoside-diphosphate kinase: DKM44_08150.

[Pyrimidine ribonucleotide biosynthesis, UMP => UDP/UTP,CDP/CTP (module M00052, complete in this genome)]
(1) UMP <=> UDP. ATP + UMP <=> ADP + UDP (R00158, EC 2.7.4.22). Catalysed by uridylate kinase: DKM44_06330.
(2) UDP <=> UTP. ATP + UDP <=> ADP + UTP (R00156, EC 2.7.4.6). Catalysed by nucleoside-diphosphate kinase: DKM44_08150.
(3) UTP <=> CTP. ATP + UTP + Ammonia <=> ADP + Orthophosphate + CTP (R00571, EC 6.3.4.2). Catalysed by CTP synthase: pyrG (DKM44_06295). Alternatively: ATP + UTP + L-Glutamine + H2O <=> ADP + Orthophosphate + CTP + L-Glutamate (R00573, EC 6.3.4.2). Catalysed by CTP synthase: pyrG.
(4) CTP <=> CDP. ATP + CDP <=> ADP + CTP (R00570, EC 2.7.4.6). Catalysed by nucleoside-diphosphate kinase: DKM44_08150.

[Lysine biosynthesis, 2-oxoglutarate => 2-oxoadipate (module M00433, complete in this genome)]
(1) 2-Oxoglutarate + Acetyl-CoA <=> (R)-2-Hydroxybutane-1,2,4-tricarboxylate. Acetyl-CoA + H2O + 2-Oxoglutarate <=> (R)-2-Hydroxybutane-1,2,4-tricarboxylate + CoA (R00271, EC 2.3.3.14). Catalysed by homocitrate synthase: lysS (DKM44_08475).
(2) (R)-2-Hydroxybutane-1,2,4-tricarboxylate <=> (Z)-But-1-ene-1,2,4-tricarboxylate. (R)-2-Hydroxybutane-1,2,4-tricarboxylate <=> (Z)-But-1-ene-1,2,4-tricarboxylate + H2O (R03444, EC 4.2.1.114). Catalysed by methanogen homoaconitase large subunit: DKM44_08505; methanogen homoaconitase small subunit: DKM44_08520.
(3) (Z)-But-1-ene-1,2,4-tricarboxylate <=> Homoisocitrate. Homoisocitrate <=> (Z)-But-1-ene-1,2,4-tricarboxylate + H2O (R04371, EC 4.2.1.114). Catalysed by methanogen homoaconitase large subunit: DKM44_08505; methanogen homoaconitase small subunit: DKM44_08520.
  Alternative to steps 2-3: (R)-2-Hydroxybutane-1,2,4-tricarboxylate <=> Homoisocitrate (R09720, EC 4.2.1.114). Catalysed by methanogen homoaconitase large subunit: DKM44_08505; methanogen homoaconitase small subunit: DKM44_08520.
(4) Homoisocitrate <=> 2-Oxoadipate. Homoisocitrate + NAD+ <=> 2-Oxoadipate + CO2 + NADH + H+ (R01934, EC 1.1.1.87). Catalysed by homoisocitrate dehydrogenase: DKM44_12070.

[Pentose phosphate pathway, non-oxidative phase, fructose-6P => ribose-5P (module M00007, complete in this genome)]
(1) D-Fructose 6-phosphate + D-Glyceraldehyde 3-phosphate <=> D-Erythrose 4-phosphate + D-Xylulose 5-phosphate (R01067, EC 2.2.1.1). Catalysed by transketolase: tkt (DKM44_00140).
(2) D-Erythrose 4-phosphate + D-Fructose 6-phosphate <=> Sedoheptulose 7-phosphate + D-Glyceraldehyde 3-phosphate. Sedoheptulose 7-phosphate + D-Glyceraldehyde 3-phosphate <=> D-Erythrose 4-phosphate + D-Fructose 6-phosphate (R08575, EC 2.2.1.2). Catalysed by transaldolase: tal (DKM44_02515).
(3) Sedoheptulose 7-phosphate + D-Glyceraldehyde 3-phosphate <=> D-Ribose 5-phosphate + D-Xylulose 5-phosphate (R01641, EC 2.2.1.1). Catalysed by transketolase: tkt.
(4) D-Xylulose 5-phosphate <=> D-Ribulose 5-phosphate. D-Ribulose 5-phosphate <=> D-Xylulose 5-phosphate (R01529, EC 5.1.3.1). Catalysed by ribulose-phosphate 3-epimerase: rpe (DKM44_05760).
(5) D-Ribulose 5-phosphate <=> D-Ribose 5-phosphate. D-Ribose 5-phosphate <=> D-Ribulose 5-phosphate (R01056, EC 5.3.1.6). Catalysed by ribose 5-phosphate isomerase A: DKM44_10125.

[Coenzyme A biosynthesis, pantothenate => CoA (module M00120, complete in this genome)]
(1) Pantothenate <=> D-4'-Phosphopantothenate. ATP + Pantothenate <=> ADP + D-4'-Phosphopantothenate (R03018, EC 2.7.1.33). Catalysed by type III pantothenate kinase: DKM44_10615.
(2) D-4'-Phosphopantothenate <=> (R)-4'-Phosphopantothenoyl-L-cysteine. CTP + D-4'-Phosphopantothenate + L-Cysteine <=> CMP + Diphosphate + (R)-4'-Phosphopantothenoyl-L-cysteine (R04231, EC 6.3.2.5). Catalysed by phosphopantothenoylcysteine decarboxylase / phosphopantothenate---cysteine ligase: coaBC (DKM44_02825).
(3) (R)-4'-Phosphopantothenoyl-L-cysteine <=> Pantetheine 4'-phosphate. (R)-4'-Phosphopantothenoyl-L-cysteine <=> Pantetheine 4'-phosphate + CO2 (R03269, EC 4.1.1.36). Catalysed by phosphopantothenoylcysteine decarboxylase / phosphopantothenate---cysteine ligase: coaBC.
(4) Pantetheine 4'-phosphate <=> Dephospho-CoA. ATP + Pantetheine 4'-phosphate <=> Diphosphate + Dephospho-CoA (R03035, EC 2.7.7.3). Catalysed by pantetheine-phosphate adenylyltransferase: DKM44_08045.
(5) Dephospho-CoA <=> CoA. ATP + Dephospho-CoA <=> ADP + CoA (R00130, EC 2.7.1.24). Catalysed by dephospho-CoA kinase: DKM44_08815.

[Molybdenum cofactor biosynthesis, GTP => molybdenum cofactor (module M00880, complete in this genome)]
(1) GTP <=> (8S)-3',8-Cyclo-7,8-dihydroguanosine 5'-triphosphate. GTP + S-Adenosyl-L-methionine + Reduced acceptor <=> (8S)-3',8-Cyclo-7,8-dihydroguanosine 5'-triphosphate + 5'-Deoxyadenosine + L-Methionine + Acceptor (R09394, EC 4.1.99.22). Catalysed by GTP 3',8-cyclase: moaA (DKM44_06990).
(2) (8S)-3',8-Cyclo-7,8-dihydroguanosine 5'-triphosphate <=> Precursor Z. (8S)-3',8-Cyclo-7,8-dihydroguanosine 5'-triphosphate + H2O <=> Precursor Z + Diphosphate (R11372, EC 4.6.1.17). Catalysed by cyclic pyranopterin monophosphate synthase: moaC (DKM44_12100).
(3) Precursor Z <=> Molybdopterin. Precursor Z + 2 Thiocarboxy-[sulfur-carrier protein] <=> Molybdopterin + 2 Sulfur-carrier protein (R09395, EC 2.8.1.12). Catalysed by MoaE-MoaD fusion protein: DKM44_14955.
(4) Molybdopterin <=> Adenylated molybdopterin. ATP + Molybdopterin <=> Diphosphate + Adenylated molybdopterin (R09726, EC 2.7.7.75). Catalysed by molybdopterin adenylyltransferase: DKM44_07390.
(5) Adenylated molybdopterin <=> Molybdoenzyme molybdenum cofactor. Adenylated molybdopterin + Molybdate <=> Molybdoenzyme molybdenum cofactor + AMP + H2O (R09735, EC 2.10.1.1). Catalysed by molybdopterin molybdotransferase: DKM44_00260.

[Adenine ribonucleotide biosynthesis, IMP => ADP,ATP (module M00049, complete in this genome)]
(1) IMP <=> N6-(1,2-Dicarboxyethyl)-AMP. GTP + IMP + L-Aspartate <=> GDP + Orthophosphate + N6-(1,2-Dicarboxyethyl)-AMP (R01135, EC 6.3.4.4). Catalysed by adenylosuccinate synthase: DKM44_02760.
(2) N6-(1,2-Dicarboxyethyl)-AMP <=> AMP. N6-(1,2-Dicarboxyethyl)-AMP <=> Fumarate + AMP (R01083, EC 4.3.2.2). Catalysed by adenylosuccinate lyase: DKM44_11580.
(3) AMP <=> ADP. ATP + AMP <=> 2 ADP (R00127, EC 2.7.4.3). Catalysed by adenylate kinase: DKM44_01620.
(4) ADP <=> ATP. ATP + NDP <=> ADP + Nucleoside triphosphate (R00331, EC 2.7.4.6). Catalysed by nucleoside-diphosphate kinase: DKM44_08150.

[Assimilatory sulfate reduction, sulfate => H2S (module M00176, complete in this genome)]
(1) Sulfate <=> Adenylyl sulfate. ATP + Sulfate <=> Diphosphate + Adenylyl sulfate (R00529, EC 2.7.7.4). Catalysed by sulfate adenylyltransferase: sat (DKM44_04540).
(2) Adenylyl sulfate <=> 3'-Phosphoadenylyl sulfate. ATP + Adenylyl sulfate <=> ADP + 3'-Phosphoadenylyl sulfate (R00509, EC 2.7.1.25). Catalysed by adenylylsulfate kinase: cysC (DKM44_04550).
(3) 3'-Phosphoadenylyl sulfate <=> Sulfite. Thioredoxin + 3'-Phosphoadenylyl sulfate <=> Thioredoxin disulfide + Sulfite + Adenosine 3',5'-bisphosphate (R02021, EC 1.8.4.8). Catalysed by phosphoadenosine phosphosulfate reductase: DKM44_04545.
(4) Sulfite <=> Hydrogen sulfide. Hydrogen sulfide + 6 Oxidized ferredoxin + 3 H2O <=> Sulfite + 6 Reduced ferredoxin + 6 H+ (R00859, EC 1.8.7.1). Catalysed by sulfite reductase (ferredoxin): DKM44_04555.

[Leucine biosynthesis, 2-oxoisovalerate => 2-oxoisocaproate (module M00432, complete in this genome)]
(1) 3-Methyl-2-oxobutanoic acid + Acetyl-CoA <=> alpha-Isopropylmalate. alpha-Isopropylmalate + CoA <=> Acetyl-CoA + 3-Methyl-2-oxobutanoic acid + H2O (R01213, EC 2.3.3.13). Catalysed by 2-isopropylmalate synthase: DKM44_08235.
(2) alpha-Isopropylmalate => (2R,3S)-3-Isopropylmalate. alpha-Isopropylmalate <=> 2-Isopropylmaleate + H2O (R03968, EC 4.2.1.33). Catalysed by 3-isopropylmalate/(R)-2-methylmalate dehydratase large subunit: DKM44_05305; 3-isopropylmalate/(R)-2-methylmalate dehydratase small subunit: DKM44_05315. Then: (2R,3S)-3-Isopropylmalate <=> 2-Isopropylmaleate + H2O (R04001, EC 4.2.1.33). Catalysed by 3-isopropylmalate/(R)-2-methylmalate dehydratase large subunit: DKM44_05305; 3-isopropylmalate/(R)-2-methylmalate dehydratase small subunit: DKM44_05315.
(3) (2R,3S)-3-Isopropylmalate <=> 4-Methyl-2-oxopentanoate. (2R,3S)-3-Isopropylmalate + NAD+ <=> (2S)-2-Isopropyl-3-oxosuccinate + NADH + H+ (R04426, EC 1.1.1.85). Catalysed by 3-isopropylmalate dehydrogenase: leuB (DKM44_05320). Then: 4-Methyl-2-oxopentanoate + CO2 <=> (2S)-2-Isopropyl-3-oxosuccinate (R01652). Non-enzymatic.

[Fatty acid biosynthesis, initiation (module M00082, complete in this genome)]
(1) Acetyl-CoA <=> Malonyl-CoA. ATP + Acetyl-CoA + HCO3- <=> ADP + Orthophosphate + Malonyl-CoA (R00742, EC 6.4.1.2). Catalysed by acetyl-CoA carboxylase, biotin carboxylase subunit: accC (DKM44_11210); acetyl-CoA carboxylase carboxyl transferase subunit alpha: DKM44_00400; acetyl-CoA carboxylase carboxyl transferase subunit beta: DKM44_00405; acetyl-CoA carboxylase biotin carboxyl carrier protein: accB (DKM44_11215).
(2) Malonyl-CoA <=> Malonyl-[acyl-carrier protein]. Malonyl-CoA + Acyl-carrier protein <=> CoA + Malonyl-[acyl-carrier protein] (R01626, EC 2.3.1.39). Catalysed by [acyl-carrier-protein] S-malonyltransferase: fabD (DKM44_12235).
(3) From the substrate of step 1: Acetyl-CoA <=> Acetyl-[acyl-carrier protein]. Reaction R01624. No gene is listed for this step.
(4) Acetyl-[acyl-carrier protein] + Malonyl-[acyl-carrier protein] <=> Acetoacetyl-[acp]. Reaction R04355 (fabF), as in step 1 of module M00083.
  Alternative to steps 3-4: Acetyl-CoA + Malonyl-[acyl-carrier protein] <=> Acetoacetyl-[acp]. Acetyl-CoA + Malonyl-[acyl-carrier protein] <=> Acetoacetyl-[acp] + CoA + CO2 (R10707, EC 2.3.1.180). Catalysed by 3-oxoacyl-[acyl-carrier-protein] synthase III: DKM44_04315, DKM44_12240.

[dTDP-L-Rha biosynthesis, Glc-1P => dTDP-L-Rha (module M00793, complete in this genome)]
(1) D-Glucose 1-phosphate <=> dTDP-glucose. dTTP + D-Glucose 1-phosphate <=> Diphosphate + dTDP-glucose (R02328, EC 2.7.7.24). Catalysed by glucose-1-phosphate thymidylyltransferase: DKM44_07000, rfbA (DKM44_07035).
(2) dTDP-glucose <=> dTDP-4-oxo-6-deoxy-D-glucose. dTDP-glucose <=> dTDP-4-oxo-6-deoxy-D-glucose + H2O (R06513, EC 4.2.1.46). Catalysed by dTDP-glucose 4,6-dehydratase: rfbB (DKM44_07030).
(3) dTDP-4-oxo-6-deoxy-D-glucose <=> dTDP-4-dehydro-beta-L-rhamnose (R06514, EC 5.1.3.13). Catalysed by dTDP-4-dehydrorhamnose 3,5-epimerase: DKM44_07040.
(4) dTDP-4-dehydro-beta-L-rhamnose <=> dTDP-L-rhamnose. dTDP-L-rhamnose + NADP+ <=> dTDP-4-dehydro-beta-L-rhamnose + NADPH + H+ (R02777, EC 1.1.1.133). Catalysed by dTDP-4-dehydrorhamnose reductase: DKM44_07045.

[Lipoic acid biosynthesis, plants and bacteria, octanoyl-ACP => dihydrolipoyl-E2/H (module M00881, complete in this genome)]
(1) Octanoyl-[acp] <=> [Lipoyl-carrier protein E2]-N6-octanoyl-L-lysine. Octanoyl-[acp] + Lipoyl-carrier protein E2 <=> [Lipoyl-carrier protein E2]-N6-octanoyl-L-lysine + Acyl-carrier protein (R12427, EC 2.3.1.181). Catalysed by lipoyl(octanoyl) transferase: DKM44_00230.
(2) [Lipoyl-carrier protein E2]-N6-octanoyl-L-lysine <=> Enzyme N6-(dihydrolipoyl)lysine. [Lipoyl-carrier protein E2]-N6-octanoyl-L-lysine + [Fe-S] cluster scaffold protein carrying a [4Fe-4S]2+ cluster + 2 S-Adenosyl-L-methionine + 2 Reduced [2Fe-2S] ferredoxin + 8 H+ <=> Enzyme N6-(dihydrolipoyl)lysine + [Fe-S] cluster scaffold protein + 2 Hydrogen sulfide + 4 Fe2+ + 2 L-Methionine + 2 5'-Deoxyadenosine + 2 Oxidized [2Fe-2S] ferredoxin (R12423, EC 2.8.1.8). Catalysed by lipoyl synthase: lipA (DKM44_00235).
(3) From the substrate of step 1: Octanoyl-[acp] <=> [Glycine cleavage system H]-N6-octanoyl-L-lysine. Octanoyl-[acp] + Glycine cleavage system H <=> [Glycine cleavage system H]-N6-octanoyl-L-lysine + Acyl-carrier protein (R12428, EC 2.3.1.181). Catalysed by lipoyl(octanoyl) transferase: DKM44_00230.
(4) [Glycine cleavage system H]-N6-octanoyl-L-lysine <=> Dihydrolipoylprotein. [Glycine cleavage system H]-N6-octanoyl-L-lysine + [Fe-S] cluster scaffold protein carrying a [4Fe-4S]2+ cluster + 2 S-Adenosyl-L-methionine + 2 Reduced [2Fe-2S] ferredoxin + 8 H+ <=> Dihydrolipoylprotein + [Fe-S] cluster scaffold protein + 2 Hydrogen sulfide + 4 Fe2+ + 2 L-Methionine + 2 5'-Deoxyadenosine + 2 Oxidized [2Fe-2S] ferredoxin (R12424, EC 2.8.1.8). Catalysed by lipoyl synthase: lipA.

[UDP-L-FucNAc biosynthesis, UDP-GlcNAc => UDP-L-FucNAc (module M00923, complete in this genome)]
(1) UDP-N-acetyl-alpha-D-glucosamine <=> UDP-2-acetamido-2,6-dideoxy-beta-L-arabino-hexos-4-ulose. UDP-N-acetyl-alpha-D-glucosamine <=> UDP-2-acetamido-2,6-dideoxy-beta-L-arabino-hexos-4-ulose + H2O (R09697, EC 4.2.1.115). Catalysed by UDP-N-acetylglucosamine 4,6-dehydratase: DKM44_11270.
(2) UDP-2-acetamido-2,6-dideoxy-beta-L-arabino-hexos-4-ulose <=> UDP-2-acetamido-2,6-dideoxy-beta-L-lyxo-4-hexulose (R12553, EC 1.1.1.367). Catalysed by UDP-2-acetamido-2,6-beta-L-arabino-hexul-4-ose reductase: DKM44_11275.
(3) UDP-2-acetamido-2,6-dideoxy-beta-L-lyxo-4-hexulose <=> UDP-2-acetamido-2,6-dideoxy-beta-L-talose. UDP-2-acetamido-2,6-dideoxy-beta-L-lyxo-4-hexulose + NADPH + H+ <=> UDP-2-acetamido-2,6-dideoxy-beta-L-talose + NADP+ (R12552, EC 1.1.1.367). Catalysed by UDP-2-acetamido-2,6-beta-L-arabino-hexul-4-ose reductase: DKM44_11275.
(4) UDP-2-acetamido-2,6-dideoxy-beta-L-talose <=> UDP-N-acetyl-beta-L-fucosamine (R10676, EC 5.1.3.28). Catalysed by UDP-N-acetyl-L-fucosamine synthase: DKM44_11280.

[C10-C20 isoprenoid biosynthesis, bacteria (module M00364, complete in this genome)]
(1) Dimethylallyl diphosphate + Isopentenyl diphosphate <=> Geranyl diphosphate. Dimethylallyl diphosphate + Isopentenyl diphosphate <=> Diphosphate + Geranyl diphosphate (R01658, EC 2.5.1.1). Catalysed by geranylgeranyl diphosphate synthase, type II: DKM44_06730.
(2) Geranyl diphosphate + Isopentenyl diphosphate <=> trans,trans-Farnesyl diphosphate. Geranyl diphosphate + Isopentenyl diphosphate <=> Diphosphate + trans,trans-Farnesyl diphosphate (R02003, EC 2.5.1.10). Catalysed by geranylgeranyl diphosphate synthase, type II: DKM44_06730.
(3) trans,trans-Farnesyl diphosphate + Isopentenyl diphosphate <=> Geranylgeranyl diphosphate. trans,trans-Farnesyl diphosphate + Isopentenyl diphosphate <=> Diphosphate + Geranylgeranyl diphosphate (R02061, EC 2.5.1.29). Catalysed by geranylgeranyl diphosphate synthase, type II: DKM44_06730.

[Proline biosynthesis, glutamate => proline (module M00015, complete in this genome)]
(1) L-Glutamate <=> L-Glutamyl 5-phosphate. ATP + L-Glutamate <=> ADP + L-Glutamyl 5-phosphate (R00239, EC 2.7.2.11). Catalysed by glutamate 5-kinase: proB (DKM44_06245).
(2) L-Glutamyl 5-phosphate <=> L-Glutamate 5-semialdehyde. L-Glutamate 5-semialdehyde + Orthophosphate + NADP+ <=> L-Glutamyl 5-phosphate + NADPH + H+ (R03313, EC 1.2.1.41). Catalysed by glutamate-5-semialdehyde dehydrogenase: DKM44_05750.
(3) L-Glutamate 5-semialdehyde <=> (S)-1-Pyrroline-5-carboxylate. L-Glutamate 5-semialdehyde <=> (S)-1-Pyrroline-5-carboxylate + H2O (R03314). Non-enzymatic.
(4) (S)-1-Pyrroline-5-carboxylate <=> L-Proline. L-Proline + NADP+ <=> (S)-1-Pyrroline-5-carboxylate + NADPH + H+ (R01251, EC 1.5.1.2). Catalysed by pyrroline-5-carboxylate reductase: proC (DKM44_07635).

[Arginine biosynthesis, ornithine => arginine (module M00844, complete in this genome)]
(1) Carbamoyl phosphate + L-Ornithine <=> L-Citrulline. Carbamoyl phosphate + L-Ornithine <=> Orthophosphate + L-Citrulline (R01398, EC 2.1.3.3). Catalysed by ornithine carbamoyltransferase: argF (DKM44_09165).
(2) L-Citrulline + L-Aspartate <=> N-(L-Arginino)succinate. ATP + L-Citrulline + L-Aspartate <=> AMP + Diphosphate + N-(L-Arginino)succinate (R01954, EC 6.3.4.5). Catalysed by argininosuccinate synthase: DKM44_07580.
(3) N-(L-Arginino)succinate <=> L-Arginine + Fumarate. N-(L-Arginino)succinate <=> Fumarate + L-Arginine (R01086, EC 4.3.2.1). Catalysed by argininosuccinate lyase: argH (DKM44_07595).

[Phosphate acetyltransferase-acetate kinase pathway, acetyl-CoA => acetate (module M00579, complete in this genome)]
(1) Acetyl-CoA <=> Acetyl phosphate. Acetyl-CoA + Orthophosphate <=> CoA + Acetyl phosphate (R00230, EC 2.3.1.8). Catalysed by phosphate acetyltransferase: DKM44_11230.
(2) Acetyl phosphate <=> Acetate. ATP + Acetate <=> ADP + Acetyl phosphate (R00315, EC 2.7.2.1). Catalysed by acetate kinase: DKM44_07945.

[Glycogen degradation, glycogen => glucose-6P (module M00855, complete in this genome)]
(1) Starch <=> D-Glucose 1-phosphate. Starch + Orthophosphate <=> Amylose + D-Glucose 1-phosphate (R02111, EC 2.4.1.1). Catalysed by glycogen phosphorylase: DKM44_10105; 4-alpha-glucanotransferase: malQ (DKM44_13100); pullulanase: DKM44_03115.
(2) D-Glucose 1-phosphate <=> D-Glucose 6-phosphate (R08639, EC 5.4.2.2). Catalysed by phosphoglucomutase: DKM44_10600.

[Proline degradation, proline => glutamate (module M00970, complete in this genome)]
(1) L-Proline <=> (S)-1-Pyrroline-5-carboxylate. L-Proline + Quinone <=> (S)-1-Pyrroline-5-carboxylate + Hydroquinone (R01253, EC 1.5.5.2). Catalysed by proline dehydrogenase: DKM44_06155.
(2) (S)-1-Pyrroline-5-carboxylate <=> L-Glutamate 5-semialdehyde. L-Glutamate 5-semialdehyde <=> (S)-1-Pyrroline-5-carboxylate + H2O (R03314). Non-enzymatic.
(3) L-Glutamate 5-semialdehyde <=> L-Glutamate. L-Glutamate 5-semialdehyde + NADP+ + H2O <=> L-Glutamate + NADPH + H+ (R13148, EC 1.2.1.88). Catalysed by 1-pyrroline-5-carboxylate dehydrogenase: pruA (DKM44_06165), DKM44_08565.

[UDP-ManNAcA biosynthesis, UDP-GlcNAc => UDP-ManNAcA (module M01014, complete in this genome)]
(1) UDP-N-acetyl-alpha-D-glucosamine <=> UDP-N-acetyl-D-mannosamine (R00420, EC 5.1.3.14). Catalysed by UDP-N-acetylglucosamine 2-epimerase (non-hydrolysing): DKM44_11775.
(2) UDP-N-acetyl-D-mannosamine <=> UDP-N-acetyl-D-mannosaminouronate. UDP-N-acetyl-D-mannosamine + 2 NAD+ + H2O <=> UDP-N-acetyl-D-mannosaminouronate + 2 NADH + 2 H+ (R03317, EC 1.1.1.336). Catalysed by UDP-N-acetyl-D-mannosaminuronic acid dehydrogenase: DKM44_11245.

[beta-Oxidation (module M00087, partly present)]
(1) Palmitoyl-CoA <=> trans-Hexadec-2-enoyl-CoA. Palmitoyl-CoA + FAD <=> trans-Hexadec-2-enoyl-CoA + FADH2 (R01279, EC 1.3.8.7). Catalysed by acyl-CoA dehydrogenase: DKM44_07130.
(2) trans-Hexadec-2-enoyl-CoA <=> (S)-3-Hydroxyhexadecanoyl-CoA. Reaction R04738. No gene is listed for this step.
(3) (S)-3-Hydroxyhexadecanoyl-CoA <=> 3-Oxopalmitoyl-CoA. (S)-3-Hydroxyhexadecanoyl-CoA + NAD+ <=> 3-Oxopalmitoyl-CoA + NADH + H+ (R04737, EC 1.1.1.35). Catalysed by 3-hydroxyacyl-CoA dehydrogenase: DKM44_03570, DKM44_03745.
(4) 3-Oxopalmitoyl-CoA <=> Tetradecanoyl-CoA + Acetyl-CoA. Tetradecanoyl-CoA + Acetyl-CoA <=> CoA + 3-Oxopalmitoyl-CoA (R03991, EC 2.3.1.16). Catalysed by acetyl-CoA acyltransferase: DKM44_03580, DKM44_03735.
(5) Tetradecanoyl-CoA <=> trans-Tetradec-2-enoyl-CoA. Tetradecanoyl-CoA + FAD <=> trans-Tetradec-2-enoyl-CoA + FADH2 (R03990, EC 1.3.8.7). Catalysed by acyl-CoA dehydrogenase: DKM44_07130.
(6) trans-Tetradec-2-enoyl-CoA <=> (S)-3-Hydroxytetradecanoyl-CoA. Reaction R04740. No gene is listed for this step.
(7) (S)-3-Hydroxytetradecanoyl-CoA <=> 3-Oxotetradecanoyl-CoA. (S)-3-Hydroxytetradecanoyl-CoA + NAD+ <=> 3-Oxotetradecanoyl-CoA + NADH (R04739, EC 1.1.1.35). Catalysed by 3-hydroxyacyl-CoA dehydrogenase: DKM44_03570, DKM44_03745.
(8) 3-Oxotetradecanoyl-CoA <=> Lauroyl-CoA + Acetyl-CoA. Lauroyl-CoA + Acetyl-CoA <=> CoA + 3-Oxotetradecanoyl-CoA (R03858, EC 2.3.1.16). Catalysed by acetyl-CoA acyltransferase: DKM44_03580, DKM44_03735.
(9) Lauroyl-CoA <=> 2-trans-Dodecenoyl-CoA. Lauroyl-CoA + FAD <=> 2-trans-Dodecenoyl-CoA + FADH2 (R03857, EC 1.3.8.7). Catalysed by acyl-CoA dehydrogenase: DKM44_07130.
(10) 2-trans-Dodecenoyl-CoA <=> (S)-3-Hydroxydodecanoyl-CoA. Reaction R04170. No gene is listed for this step.
(11) (S)-3-Hydroxydodecanoyl-CoA <=> 3-Oxododecanoyl-CoA. (S)-3-Hydroxydodecanoyl-CoA + NAD+ <=> 3-Oxododecanoyl-CoA + NADH + H+ (R04741, EC 1.1.1.35). Catalysed by 3-hydroxyacyl-CoA dehydrogenase: DKM44_03570, DKM44_03745.
(12) 3-Oxododecanoyl-CoA <=> Decanoyl-CoA + Acetyl-CoA. Decanoyl-CoA + Acetyl-CoA <=> CoA + 3-Oxododecanoyl-CoA (R04742, EC 2.3.1.16). Catalysed by acetyl-CoA acyltransferase: DKM44_03580, DKM44_03735.
(13) Decanoyl-CoA <=> trans-Dec-2-enoyl-CoA. Decanoyl-CoA + FAD <=> trans-Dec-2-enoyl-CoA + FADH2 (R04754, EC 1.3.8.7). Catalysed by acyl-CoA dehydrogenase: DKM44_07130.
(14) trans-Dec-2-enoyl-CoA <=> (S)-Hydroxydecanoyl-CoA. Reaction R04744. No gene is listed for this step.
(15) (S)-Hydroxydecanoyl-CoA <=> 3-Oxodecanoyl-CoA. (S)-Hydroxydecanoyl-CoA + NAD+ <=> 3-Oxodecanoyl-CoA + NADH + H+ (R04743, EC 1.1.1.35). Catalysed by 3-hydroxyacyl-CoA dehydrogenase: DKM44_03570, DKM44_03745.
(16) 3-Oxodecanoyl-CoA <=> Octanoyl-CoA + Acetyl-CoA. Octanoyl-CoA + Acetyl-CoA <=> CoA + 3-Oxodecanoyl-CoA (R03778, EC 2.3.1.16). Catalysed by acetyl-CoA acyltransferase: DKM44_03580, DKM44_03735.
(17) Octanoyl-CoA <=> trans-Oct-2-enoyl-CoA. Octanoyl-CoA + FAD <=> trans-Oct-2-enoyl-CoA + FADH2 (R03777, EC 1.3.8.7). Catalysed by acyl-CoA dehydrogenase: DKM44_07130.
(18) trans-Oct-2-enoyl-CoA <=> (S)-3-Hydroxyoctanoyl-CoA. Reaction R04746. No gene is listed for this step.
(19) (S)-3-Hydroxyoctanoyl-CoA <=> 3-Oxooctanoyl-CoA. (S)-3-Hydroxyoctanoyl-CoA + NAD+ <=> 3-Oxooctanoyl-CoA + NADH + H+ (R04745, EC 1.1.1.35). Catalysed by 3-hydroxyacyl-CoA dehydrogenase: DKM44_03570, DKM44_03745.
(20) 3-Oxooctanoyl-CoA <=> Hexanoyl-CoA + Acetyl-CoA. Hexanoyl-CoA + Acetyl-CoA <=> CoA + 3-Oxooctanoyl-CoA (R04747, EC 2.3.1.16). Catalysed by acetyl-CoA acyltransferase: DKM44_03580, DKM44_03735.
(21) Hexanoyl-CoA <=> trans-Hex-2-enoyl-CoA. Hexanoyl-CoA + FAD <=> trans-Hex-2-enoyl-CoA + FADH2 (R04751, EC 1.3.8.7). Catalysed by acyl-CoA dehydrogenase: DKM44_07130.
(22) trans-Hex-2-enoyl-CoA <=> (S)-Hydroxyhexanoyl-CoA. Reaction R04749. No gene is listed for this step.
(23) (S)-Hydroxyhexanoyl-CoA <=> 3-Oxohexanoyl-CoA. (S)-Hydroxyhexanoyl-CoA + NAD+ <=> 3-Oxohexanoyl-CoA + NADH + H+ (R04748, EC 1.1.1.35). Catalysed by 3-hydroxyacyl-CoA dehydrogenase: DKM44_03570, DKM44_03745.
(24) 3-Oxohexanoyl-CoA <=> Butanoyl-CoA + Acetyl-CoA. Acetyl-CoA + Butanoyl-CoA <=> CoA + 3-Oxohexanoyl-CoA (R01177, EC 2.3.1.16, 2.3.1.9). Catalysed by acetyl-CoA C-acetyltransferase: DKM44_03580; acetyl-CoA acyltransferase: DKM44_03580, DKM44_03735.
(25) Butanoyl-CoA <=> Crotonoyl-CoA. Butanoyl-CoA + FAD <=> FADH2 + Crotonoyl-CoA (R01175, EC 1.3.8.7). Catalysed by acyl-CoA dehydrogenase: DKM44_07130.
(26) Crotonoyl-CoA <=> (S)-3-Hydroxybutanoyl-CoA. (S)-3-Hydroxybutanoyl-CoA <=> Crotonoyl-CoA + H2O (R03026, EC 4.2.1.150). Catalysed by short-chain-enoyl-CoA hydratase: DKM44_09045.
(27) (S)-3-Hydroxybutanoyl-CoA <=> Acetoacetyl-CoA. (S)-3-Hydroxybutanoyl-CoA + NAD+ <=> Acetoacetyl-CoA + NADH + H+ (R01975, EC 1.1.1.35). Catalysed by 3-hydroxyacyl-CoA dehydrogenase: DKM44_03570, DKM44_03745.
(28) Acetoacetyl-CoA <=> Acetyl-CoA. 2 Acetyl-CoA <=> CoA + Acetoacetyl-CoA (R00238, EC 2.3.1.16, 2.3.1.9). Catalysed by acetyl-CoA C-acetyltransferase: DKM44_03580; acetyl-CoA acyltransferase: DKM44_03580, DKM44_03735.

[Glycolysis (Embden-Meyerhof pathway), glucose => pyruvate (module M00001, partly present)]
(1) alpha-D-Glucose <=> alpha-D-Glucose 6-phosphate. ATP + alpha-D-Glucose <=> ADP + alpha-D-Glucose 6-phosphate (R01786, EC 2.7.1.2). Catalysed by glucokinase: DKM44_00795, DKM44_03530. Alternatively: Polyphosphate + alpha-D-Glucose <=> Polyphosphate + alpha-D-Glucose 6-phosphate (R02189, EC 2.7.1.63). Catalysed by polyphosphate glucokinase: DKM44_12260.
(2) alpha-D-Glucose 6-phosphate <=> D-Fructose 6-phosphate. Reaction R13199. No gene is listed for this step.
(3) D-Fructose 6-phosphate <=> D-Fructose 1,6-bisphosphate. ATP + D-Fructose 6-phosphate <=> ADP + D-Fructose 1,6-bisphosphate (R00756, EC 2.7.1.11). Catalysed by 6-phosphofructokinase 1: pfkA (DKM44_00255).
(4) D-Fructose 1,6-bisphosphate <=> Glycerone phosphate + D-Glyceraldehyde 3-phosphate. Reaction R01068 (fba), as in step 7 of module M00003.
(5) Glycerone phosphate <=> D-Glyceraldehyde 3-phosphate. Reaction R01015 (DKM44_07860), as in step 6 of module M00003.
(6) D-Glyceraldehyde 3-phosphate <=> 3-Phospho-D-glyceroyl phosphate. Reaction R01061 (gap), as in step 5 of module M00003.
(7) 3-Phospho-D-glyceroyl phosphate <=> 3-Phospho-D-glycerate. Reaction R01512 (pgk), as in step 4 of module M00003.
(8) 3-Phospho-D-glycerate <=> 2-Phospho-D-glycerate. Reaction R01518 (DKM44_06885, DKM44_03500), as in step 3 of module M00003.
(9) 2-Phospho-D-glycerate <=> Phosphoenolpyruvate. Reaction R00658 (DKM44_00015), as in step 2 of module M00003.
(10) Phosphoenolpyruvate <=> Pyruvate. ATP + Pyruvate <=> ADP + Phosphoenolpyruvate (R00200, EC 2.7.1.40). Catalysed by pyruvate kinase: pyk (DKM44_00020).

[Valine/isoleucine biosynthesis, pyruvate => valine / 2-oxobutanoate => isoleucine (module M00019, partly present)]
(1) Pyruvate <=> (S)-2-Acetolactate. (S)-2-Acetolactate + CO2 <=> 2 Pyruvate (R00226, EC 2.2.1.6). Catalysed by acetolactate synthase I/II/III large subunit: ilvB (DKM44_05325).
(2) (S)-2-Acetolactate <=> 3-Hydroxy-3-methyl-2-oxobutanoic acid (R05071, EC 1.1.1.86). Catalysed by ketol-acid reductoisomerase: DKM44_05335.
(3) 3-Hydroxy-3-methyl-2-oxobutanoic acid => (R)-2,3-Dihydroxy-3-methylbutanoate. (R)-2,3-Dihydroxy-3-methylbutanoate + NADP+ <=> 3-Hydroxy-3-methyl-2-oxobutanoic acid + NADPH + H+ (R04440, EC 1.1.1.86). Catalysed by ketol-acid reductoisomerase: DKM44_05335.
